One subsystem of sboModelWorkspacePreProteins (franciscozorrilla/Chalmers-iGEM2018), a genome-scale metabolic model of an organism or community that the file does not name: 605 reactions and 323 genes (part 1 of 4).

- 2-dehydropantoate + H+ + NADPH -> (R)-pantoate + NADP(+) in the cytoplasm. 2-dehydropantoate 2-reductase (EC 1.1.1.169), encoded by KQC43510.1. Reaction included by getModelFromHomology
- (R)-pantoate + ATP + beta-alanine -> (R)-pantothenate + AMP + diphosphate + H+ in the cytoplasm. pantothenate synthase (EC 6.3.2.1), encoded by KQC43340.1. Reaction included by getModelFromHomology
- acetaldehyde + H2O + NADP(+) -> acetate + 2 H+ + NADPH in the cytoplasm. aldehyde dehydrogenase (acetaldehyde, NADP) (EC 1.2.1.4), encoded by KQC40567.1 or KQC40810.1 or KQC41919.1 or KQC41920.1 or KQC44387.1. Reaction included by getModelFromHomology
- acetate + ATP + CoA -> acetyl-CoA + AMP + diphosphate in the cytoplasm. acetyl-CoA synthetase (EC 6.2.1.1), encoded by KQC42271.1 or KQC45706.1. Reaction included by getModelFromHomology
- 3-methyl-2-oxobutanoate + acetyl-CoA + H2O -> 2-isopropylmalate + CoA + H+ in the cytoplasm. 2-isopropylmalate synthase (EC 2.3.3.13), encoded by KQC41047.1 or KQC41447.1. Reaction included by getModelFromHomology
- 2-isopropylmaleic acid + H2O <-> 2-isopropylmalate in the cytoplasm. 2-isopropylmalate hydratase (EC 4.2.1.33), encoded by KQC43886.1. Reaction included by getModelFromHomology
- 2 acetyl-CoA -> acetoacetyl-CoA + CoA in the cytoplasm. acetyl-CoA C-acetyltransferase (EC 2.3.1.9), encoded by KQC40596.1. Reaction included by getModelFromHomology
- acetoacetyl-CoA + acetyl-CoA + H2O -> 3-hydroxy-3-methylglutaryl-CoA + CoA + H+ in the cytoplasm. hydroxymethylglutaryl CoA synthase (EC 2.3.3.10), encoded by KQC41654.1. Reaction included by getModelFromHomology
- 3-hydroxy-3-methylglutaryl-CoA + 2 H+ + 2 NADPH -> (R)-mevalonate + CoA + 2 NADP(+) in the cytoplasm. hydroxymethylglutaryl CoA reductase (EC 1.1.1.34), encoded by KQC41699.1 or KQC42517.1. Reaction included by getModelFromHomology
- (R)-mevalonate + ATP -> (R)-5-phosphomevalonic acid + ADP + H+ in the cytoplasm. mevalonate kinase (atp) (EC 2.7.1.36), encoded by KQC41958.1. Reaction included by getModelFromHomology
- (R)-5-phosphomevalonic acid + ATP -> (R)-5-diphosphomevalonic acid + ADP in the cytoplasm. phosphomevalonate kinase (EC 2.7.4.2), encoded by KQC41970.1. Reaction included by getModelFromHomology
- (R)-5-diphosphomevalonic acid + ATP -> ADP + CO2 + isopentenyl diphosphate + phosphate in the cytoplasm. mevalonate pyrophoshate decarboxylase (EC 4.1.1.33), encoded by KQC41311.1. Reaction included by getModelFromHomology
- isopentenyl diphosphate + prenyl diphosphate(3-) -> diphosphate + geranyl diphosphate in the cytoplasm. dimethylallyltranstransferase (EC 2.5.1.1, 2.5.1.10), encoded by KQC43123.1. Reaction included by getModelFromHomology
- geranyl diphosphate + isopentenyl diphosphate -> farnesyl diphosphate + diphosphate in the cytoplasm. geranyltranstransferase (EC 2.5.1.1, 2.5.1.10), encoded by KQC43123.1. Reaction included by getModelFromHomology
- farnesyl diphosphate + isopentenyl diphosphate -> geranylgeranyl diphosphate + diphosphate in the cytoplasm. farnesyltranstransferase (EC 2.5.1.-, 2.5.1.1, 2.5.1.10, 2.5.1.29), encoded by KQC40560.1. Reaction included by getModelFromHomology
- 2 farnesyl diphosphate + H+ + NADPH -> 2 diphosphate + NADP(+) + squalene in the cytoplasm. squalene synthase (EC 2.5.1.21), encoded by KQC43388.1. Reaction included by getModelFromHomology
- H2O + indol-3-ylacetaldehyde + NADP(+) -> 2 H+ + indole-3-acetate + NADPH in the cytoplasm. aldehyde dehydrogenase (indole-3-acetaldehyde, NADP) (EC 1.2.1.4), encoded by KQC40567.1 or KQC40810.1 or KQC41919.1 or KQC41920.1 or KQC44387.1. Reaction included by getModelFromHomology
- D-glucose 6-phosphate + NADP(+) -> 6-O-phosphono-D-glucono-1,5-lactone + H+ + NADPH in the cytoplasm. glucose 6-phosphate dehydrogenase (EC 1.1.1.49), encoded by KQC41560.1. Reaction included by getModelFromHomology
- 6-O-phosphono-D-glucono-1,5-lactone + H2O -> 6-phospho-D-gluconate + H+ in the cytoplasm. 6-phosphogluconolactonase (EC 3.1.1.31), encoded by KQC41320.1 or KQC43414.1 or KQC43658.1 or KQC45213.1. Reaction included by getModelFromHomology
- 6-phospho-D-gluconate + NADP(+) -> CO2 + D-ribulose 5-phosphate + NADPH in the cytoplasm. phosphogluconate dehydrogenase (EC 1.1.1.44), encoded by KQC43395.1 or KQC43650.1. Reaction included by getModelFromHomology
- D-ribulose 5-phosphate -> 2-hydroxy-3-oxobutyl phosphate + formate + H+ in the cytoplasm. 3,4-dihydroxy-2-butanone-4-phosphate synthase (EC 4.1.99.12), encoded by KQC44522.1. Reaction included by getModelFromHomology
- 2-hydroxy-3-oxobutyl phosphate + 5-amino-6-(D-ribitylamino)uracil -> 6,7-dimethyl-8-(1-D-ribityl)lumazine + 2 H2O + phosphate in the cytoplasm. riboflavin synthase (EC 2.5.1.78), encoded by KQC41268.1. Reaction included by getModelFromHomology
- 2 6,7-dimethyl-8-(1-D-ribityl)lumazine -> 5-amino-6-(D-ribitylamino)uracil + riboflavin in the cytoplasm. riboflavin synthase (EC 2.5.1.9), encoded by KQC45653.1. Reaction included by getModelFromHomology
- ATP + riboflavin -> ADP + FMN + H+ in the cytoplasm. riboflavin kinase (EC 2.7.1.26), encoded by KQC44748.1. Reaction included by getModelFromHomology
- ATP + FMN + H+ -> diphosphate + FAD in the cytoplasm. FMN adenylyltransferase (EC 2.7.7.2), encoded by KQC45002.1 or KQC45824.1. Reaction included by getModelFromHomology
- D-ribulose 5-phosphate <-> ribose-5-phosphate in the cytoplasm. ribose-5-phosphate isomerase (EC 5.3.1.6), encoded by KQC41057.1. Reaction included by getModelFromHomology
- alpha-D-ribose 1-phosphate(2-) <-> ribose-5-phosphate in the cytoplasm. phosphopentomutase (EC 5.4.2.2, 5.4.2.7), encoded by KQC41859.1 or KQC42024.1 or KQC42744.1. Reaction included by getModelFromHomology
- ATP + ribose-5-phosphate -> AMP + H+ + PRPP in the cytoplasm. phosphoribosylpyrophosphate synthetase (EC 2.7.6.1), encoded by (KQC45358.1 and KQC41193.1) or KQC41193.1 or KQC42789.1 or KQC43583.1 or KQC44414.1 or KQC45358.1. Reaction included by getModelFromHomology
- anthranilate + PRPP -> diphosphate + N-(5-phospho-beta-D-ribosyl)anthranilate in the cytoplasm. anthranilate phosphoribosyltransferase (EC 2.4.2.18), encoded by KQC44644.1. Reaction included by getModelFromHomology
- N-(5-phospho-beta-D-ribosyl)anthranilate -> 1-(2-carboxyphenylamino)-1-deoxy-D-ribulose 5-phosphate in the cytoplasm. phosphoribosylanthranilate isomerase (EC 5.3.1.24), encoded by KQC44959.1. Reaction included by getModelFromHomology
- 1-(2-carboxyphenylamino)-1-deoxy-D-ribulose 5-phosphate + H+ -> 1-C-(indol-3-yl)glycerol 3-phosphate + CO2 + H2O in the cytoplasm. indole-3-glycerol-phosphate synthase (EC 4.1.1.48, 4.1.3.27), encoded by KQC42815.1. Reaction included by getModelFromHomology
- 1-C-(indol-3-yl)glycerol 3-phosphate + L-serine -> glyceraldehyde 3-phosphate + H2O + L-tryptophan in the cytoplasm. tryptophan synthase (indoleglycerol phosphate) (EC 4.2.1.20), encoded by KQC43903.1. Reaction included by getModelFromHomology
- D-fructose 1,6-bisphosphate <-> dihydroxyacetone phosphate + glyceraldehyde 3-phosphate in the cytoplasm. fructose-bisphosphate aldolase (EC 4.1.2.13), encoded by KQC42685.1. Reaction included by getModelFromHomology
- D-fructose 1-phosphate <-> D-glyceraldehyde + dihydroxyacetone phosphate in the cytoplasm. D-fructose 1-phosphate D-glyceraldehyde-3-phosphate-lyase (EC 4.1.2.13), encoded by KQC42685.1. Reaction included by getModelFromHomology
- dihydroxyacetone phosphate + H+ + NADH -> glycerol 3-phosphate + NAD in the cytoplasm. glycerol-3-phosphate dehydrogenase (NAD) (EC 1.1.1.8), encoded by KQC41191.1 or KQC44985.1. Reaction included by getModelFromHomology
- sedoheptulose 1,7-bisphosphate <-> D-erythrose 4-phosphate + dihydroxyacetone phosphate in the cytoplasm. sedoheptulose 1,7-bisphosphate D-glyceraldehyde-3-phosphate-lyase (EC 4.1.2.13), encoded by KQC42685.1. Reaction included by getModelFromHomology
- D-erythrose 4-phosphate + H2O + phosphoenolpyruvate -> 7-phospho-2-dehydro-3-deoxy-D-arabino-heptonic acid + phosphate in the cytoplasm. 3-deoxy-D-arabino-heptulosonate 7-phosphate synthetase (EC 2.5.1.54), encoded by KQC44935.1 or KQC45645.1. Reaction included by getModelFromHomology
- 7-phospho-2-dehydro-3-deoxy-D-arabino-heptonic acid -> 3-dehydroquinate + phosphate in the cytoplasm. 3-dehydroquinate synthase (EC 1.1.1.25, 2.5.1.19, 2.7.1.71, 4.2.1.10, 4.2.3.4), encoded by KQC44845.1. Reaction included by getModelFromHomology
- 3-dehydroquinate -> 3-dehydroshikimate + H2O in the cytoplasm. 3-dehydroquinate dehydratase (EC 1.1.1.25, 2.5.1.19, 2.7.1.71, 4.2.1.10, 4.2.3.4), encoded by KQC44845.1. Reaction included by getModelFromHomology
- 3-dehydroshikimate + H+ + NADPH -> NADP(+) + shikimate in the cytoplasm. shikimate dehydrogenase (EC 1.1.1.25, 2.5.1.19, 2.7.1.71, 4.2.1.10, 4.2.3.4), encoded by KQC44845.1. Reaction included by getModelFromHomology
- isocitrate + NADP(+) <-> 2-oxoglutarate + CO2 + NADPH in the cytoplasm. isocitrate dehydrogenase (NADP) (EC 1.1.1.42), encoded by KQC41362.1 or KQC42281.1 or KQC45020.1. Reaction included by getModelFromHomology
- 2-oxoadipic acid + L-glutamate <-> 2-oxoglutarate + L-2-aminoadipate in the cytoplasm. 2-aminoadipate transaminase (EC 2.6.1.39, 2.6.1.57, 2.6.1.7), encoded by KQC43024.1 or KQC44052.1 or KQC44463.1. Reaction included by getModelFromHomology
- 2-oxoglutarate + L-aspartate <-> L-glutamate + oxaloacetate in the cytoplasm. aspartate transaminase (EC 2.6.1.1), encoded by KQC42154.1 or KQC42727.1. Reaction included by getModelFromHomology
- H+ + L-glutamate -> CO2 + gamma-aminobutyrate in the cytoplasm. glutamate decarboxylase (EC 4.1.1.15), encoded by KQC41998.1. Reaction included by getModelFromHomology
- ATP + L-glutamate + tRNA(Glu) -> AMP + diphosphate + Glu-tRNA(Glu) in the cytoplasm. glutamyl-tRNA synthetase (EC 6.1.1.17), encoded by KQC40990.1 or KQC44088.1. Reaction included by getModelFromHomology
- 3-(imidazol-4-yl)-2-oxopropyl dihydrogen phosphate + L-glutamate -> 2-oxoglutarate + L-histidinol phosphate in the cytoplasm. histidinol-phosphate transaminase (EC 2.6.1.9), encoded by KQC43312.1. Reaction included by getModelFromHomology
- 2-oxoglutarate + H+ + L-glutamine + NADH -> 2 L-glutamate + NAD in the cytoplasm. glutamate synthase (NADH2) (EC 1.4.1.14), encoded by KQC45118.1. Reaction included by getModelFromHomology
- 2-oxoglutarate + L-isoleucine <-> (S)-3-methyl-2-oxopentanoate + L-glutamate in the cytoplasm. isoleucine transaminase (EC 2.6.1.42), encoded by KQC42840.1 or KQC43370.1. Reaction included by getModelFromHomology
- (S)-3-methyl-2-oxopentanoate + H+ -> 2-methylbutanal + CO2 in the cytoplasm. 3-methyl-2-oxopentanoate decarboxylase (EC 4.1.1.-, 4.1.1.1, 4.1.1.43, 4.1.1.74), encoded by KQC42168.1 or KQC42254.1 or KQC43802.1 or KQC45031.1. Reaction included by getModelFromHomology
- 2-methylbutanal + H+ + NADH -> 2-methylbutanol + NAD in the cytoplasm. aldehyde dehydrogenase (2-methylbutanol, NAD) (EC 1.1.1.-, 1.1.1.1, 1.1.1.284), encoded by KQC41216.1 or KQC41839.1 or KQC42048.1 or KQC45115.1 or KQC45551.1. Reaction included by getModelFromHomology
- 2-methylbutanal + H+ + NADPH -> 2-methylbutanol + NADP(+) in the cytoplasm. aldehyde dehydrogenase (2-methylbutanol, NADP) (EC 1.1.1.-, 1.1.1.2), encoded by KQC41035.1 or KQC42065.1 or KQC44632.1 or KQC45188.1 or KQC45555.1. Reaction included by getModelFromHomology
- NADP(+) + prephenate -> 3-(4-hydroxyphenyl)pyruvate + CO2 + NADPH in the cytoplasm. prephenate dehydrogenase (NADP) (EC 1.3.1.13), encoded by KQC45572.1. Reaction included by getModelFromHomology
- 3-(4-hydroxyphenyl)pyruvate + L-glutamate <-> 2-oxoglutarate + L-tyrosine in the cytoplasm. tyrosine transaminase (EC 2.6.1.39, 2.6.1.57), encoded by KQC44052.1. Reaction included by getModelFromHomology
- 2-oxoglutarate + erythro-4-hydroxy-L-glutamic acid -> 4-hydroxy-2-oxoglutarate + L-glutamate in the cytoplasm. L-erythro-4-hydroxyglutamate:2-oxoglutarate aminotransferase (EC 2.6.1.1), encoded by KQC42154.1 or KQC42727.1. Reaction included by getModelFromHomology
- 2-oxoglutarate + L-leucine <-> 4-methyl-2-oxopentanoate + L-glutamate in the cytoplasm. leucine transaminase (EC 2.6.1.42), encoded by KQC42840.1 or KQC43370.1. Reaction included by getModelFromHomology
- 4-methyl-2-oxopentanoate + H+ -> 3-methylbutanal + CO2 in the cytoplasm. 4-methyl-2-oxopentanoate decarboxylase (EC 4.1.1.-), encoded by KQC42168.1 or KQC42254.1 or KQC43802.1 or KQC45031.1. Reaction included by getModelFromHomology
- 3-methylbutanal + H+ + NADH -> isoamylol + NAD in the cytoplasm. aldehyde dehydrogenase (isoamyl alcohol, NAD) (EC 1.1.1.-, 1.1.1.1, 1.1.1.284), encoded by KQC41216.1 or KQC41839.1 or KQC42048.1 or KQC45115.1 or KQC45551.1. Reaction included by getModelFromHomology
- 3-methylbutanal + H+ + NADPH -> isoamylol + NADP(+) in the cytoplasm. aldehyde dehydrogenase (isoamyl alcohol, NADP) (EC 1.1.1.2), encoded by KQC42065.1 or KQC45188.1. Reaction included by getModelFromHomology
- 2-oxoglutarate + L-phenylalanine <-> keto-phenylpyruvate + L-glutamate in the cytoplasm. phenylalanine transaminase (EC 2.6.1.39, 2.6.1.57), encoded by KQC44052.1. Reaction included by getModelFromHomology
- L-phenylalanine + pyruvate <-> keto-phenylpyruvate + L-alanine in the cytoplasm. phenylalanine transaminase (EC 2.6.1.57, 2.6.1.7), encoded by KQC43439.1. Reaction included by getModelFromHomology
- keto-phenylpyruvate + L-tryptophan -> indole-3-pyruvate + L-phenylalanine in the cytoplasm. tryptophan transaminase (EC 2.6.1.57, 2.6.1.7), encoded by KQC43439.1. Reaction included by getModelFromHomology
- H+ + indole-3-pyruvate -> CO2 + indol-3-ylacetaldehyde in the cytoplasm. indole-3-pyruvate decarboxylase (EC 4.1.1.-, 4.1.1.1, 4.1.1.43, 4.1.1.74), encoded by KQC42168.1 or KQC42254.1 or KQC43802.1 or KQC45031.1. Reaction included by getModelFromHomology
- H+ + indol-3-ylacetaldehyde + NADH -> NAD + tryptophol in the cytoplasm. aldehyde dehydrogenase (tryptophol, NAD) (EC 1.1.1.-, 1.1.1.1, 1.1.1.284), encoded by KQC41216.1 or KQC41839.1 or KQC42048.1 or KQC45115.1 or KQC45551.1. Reaction included by getModelFromHomology
- glyoxylate + L-alanine -> L-glycine + pyruvate in the cytoplasm. alanine glyoxylate aminotransferase (EC 2.6.1.44), encoded by KQC44185.1. Reaction included by getModelFromHomology
- L-serine + THF <-> 5,10-methylenetetrahydrofolate + H2O + L-glycine in the cytoplasm. glycine hydroxymethyltransferase (EC 2.1.2.1), encoded by KQC42182.1 or KQC45660.1. Reaction included by getModelFromHomology
- 5-phosphoribosylamine + ATP + L-glycine -> 5-phospho-ribosyl-glycineamide + ADP + H+ + phosphate in the cytoplasm. phosphoribosylglycinamidine synthetase (EC 6.3.3.1, 6.3.4.13), encoded by KQC44079.1. Reaction included by getModelFromHomology
- 10-formyl-THF + 5-phospho-ribosyl-glycineamide -> 5'-phosphoribosyl-N-formylglycineamide + H+ + THF in the cytoplasm. glycinamide ribotide transformylase (EC 2.1.2.2), encoded by KQC44593.1. Reaction included by getModelFromHomology
- 5'-phosphoribosyl-N-formylglycineamide + ATP + H2O + L-glutamine -> 5'-phosphoribosyl-N-formylglycineamidine + ADP + H+ + L-glutamate + phosphate in the cytoplasm. 5'-phosphoribosylformyl glycinamidine synthetase (EC 6.3.5.3), encoded by KQC43824.1. Reaction included by getModelFromHomology
- 5'-phosphoribosyl-N-formylglycineamidine + ATP -> 5'-phosphoribosyl-5-aminoimidazole + ADP + 2 H+ + phosphate in the cytoplasm. phopshoribosylaminoimidazole synthetase (EC 6.3.3.1, 6.3.4.13), encoded by KQC44079.1. Reaction included by getModelFromHomology
- 5'-phosphoribosyl-5-aminoimidazole + ATP + CO2 + H2O -> ADP + H+ + phosphate + phosphoribosyl-carboxy-aminoimidazole in the cytoplasm. phosphoribosylaminoimidazole-carboxylase (EC 4.1.1.21), encoded by KQC41028.1. Reaction included by getModelFromHomology
- ATP + L-aspartate + phosphoribosyl-carboxy-aminoimidazole -> 5'-phosphoribosyl-4-(N-succinocarboxamide)-5-aminoimidazole + ADP + H+ + phosphate in the cytoplasm. phosphoribosyl amino imidazolesuccinocarbozamide synthetase (EC 6.3.2.6), encoded by KQC45764.1. Reaction included by getModelFromHomology
- 5'-phosphoribosyl-4-(N-succinocarboxamide)-5-aminoimidazole -> AICAR + fumarate in the cytoplasm. adenylosuccinate lyase (AICAR) (EC 4.3.2.2), encoded by KQC42436.1. Reaction included by getModelFromHomology
- 10-formyl-THF + AICAR <-> phosphoribosyl-formamido-carboxamide + THF in the cytoplasm. phosphoribosylaminoimidazolecarboxamide formyltransferase (EC 2.1.2.3, 3.5.4.10), encoded by KQC41874.1 or KQC42155.1. Reaction included by getModelFromHomology
- phosphoribosyl-formamido-carboxamide <-> H2O + IMP in the cytoplasm. inosine monophosphate cyclohydrolase (EC 2.1.2.3, 3.5.4.10), encoded by KQC41874.1 or KQC42155.1. Reaction included by getModelFromHomology
- H2O + IMP + NAD -> H+ + NADH + xanthosine-5-phosphate in the cytoplasm. IMP dehydrogenase (EC 1.1.1.205), encoded by KQC41719.1 or KQC42500.1 or KQC43363.1 or KQC43364.1 or KQC44208.1 or KQC45779.1 or KQC45813.1. Reaction included by getModelFromHomology
- adenylo-succinate <-> AMP + fumarate in the cytoplasm. adenylosuccinate lyase (EC 4.3.2.2), encoded by KQC42436.1. Reaction included by getModelFromHomology
- (N(omega)-L-arginino)succinic acid <-> fumarate + L-arginine in the cytoplasm. argininosuccinate lyase (EC 4.3.2.1), encoded by KQC43555.1. Reaction included by getModelFromHomology
- fumarate + H2O <-> (S)-malate in the cytoplasm. fumarase, cytoplasmic (EC 4.2.1.2), encoded by KQC40382.1. Reaction included by getModelFromHomology
- (S)-malate + NAD <-> H+ + NADH + oxaloacetate in the cytoplasm. malate dehydrogenase, cytoplasmic (EC 1.1.1.37), encoded by KQC41252.1 or KQC42707.1 or KQC45029.1. Reaction included by getModelFromHomology
- ATP + oxaloacetate -> ADP + CO2 + phosphoenolpyruvate in the cytoplasm. phosphoenolpyruvate carboxykinase (EC 4.1.1.49), encoded by KQC42537.1. Reaction included by getModelFromHomology
- 3-phosphoshikimic acid + phosphoenolpyruvate -> 5-O-(1-carboxyvinyl)-3-phosphoshikimic acid + phosphate in the cytoplasm. 3-phosphoshikimate 1-carboxyvinyltransferase (EC 1.1.1.25, 2.5.1.19, 2.7.1.71, 4.2.1.10, 4.2.3.4), encoded by KQC44845.1. Reaction included by getModelFromHomology
- 5-O-(1-carboxyvinyl)-3-phosphoshikimic acid -> chorismate + phosphate in the cytoplasm. chorismate synthase (EC 4.2.3.5), encoded by KQC44007.1. Reaction included by getModelFromHomology
- chorismate + L-glutamine -> anthranilate + H+ + L-glutamate + pyruvate in the cytoplasm. anthranilate synthase (EC 4.1.3.27), encoded by KQC44405.1 and KQC42815.1. Reaction included by getModelFromHomology
- H+ + L-allysine + L-glutamate + NADPH -> H2O + L-saccharopine + NADP(+) in the cytoplasm. saccharopine dehydrogenase (NADP, L-glutamate forming) (EC 1.5.1.10), encoded by KQC41304.1. Reaction included by getModelFromHomology
- H2O + L-saccharopine + NAD -> 2-oxoglutarate + H+ + L-lysine + NADH in the cytoplasm. saccharopine dehydrogenase (NAD, L-lysine forming) (EC 1.5.1.7), encoded by KQC43177.1. Reaction included by getModelFromHomology
- 2-oxoglutarate + ornithine -> L-glutamate + L-glutamic 5-semialdehyde in the cytoplasm. ornithine transaminase (EC 2.6.1.13), encoded by KQC42505.1. Reaction included by getModelFromHomology
- 2-oxoglutarate + L-valine <-> 3-methyl-2-oxobutanoate + L-glutamate in the cytoplasm. valine transaminase (EC 2.6.1.42), encoded by KQC42840.1 or KQC43370.1. Reaction included by getModelFromHomology
- 3-methyl-2-oxobutanoate + H+ -> CO2 + isobutyraldehyde in the cytoplasm. 3-methyl-2-oxobutanoate decarboxylase (EC 4.1.1.-, 4.1.1.1, 4.1.1.43, 4.1.1.74), encoded by KQC42168.1 or KQC42254.1 or KQC43802.1 or KQC45031.1. Reaction included by getModelFromHomology
- H+ + isobutyraldehyde + NADH -> isobutanol + NAD in the cytoplasm. aldehyde dehydrogenase (isobutyl alcohol, NAD) (EC 1.1.1.-, 1.1.1.1, 1.1.1.284), encoded by KQC41216.1 or KQC41839.1 or KQC42048.1 or KQC45115.1 or KQC45551.1. Reaction included by getModelFromHomology
- H+ + isobutyraldehyde + NADPH -> isobutanol + NADP(+) in the cytoplasm. aldehyde dehydrogenase (isobutyl alcohol, NADP) (EC 1.1.1.2), encoded by KQC42065.1 or KQC45188.1. Reaction included by getModelFromHomology
- 2-oxoglutarate + L-tryptophan -> indole-3-pyruvate + L-glutamate in the cytoplasm. tryptophan transaminase (EC 2.6.1.39, 2.6.1.57), encoded by KQC44052.1. Reaction included by getModelFromHomology
- H+ + pyruvate -> acetaldehyde + CO2 in the cytoplasm. pyruvate decarboxylase (EC 4.1.1.-, 4.1.1.1, 4.1.1.43, 4.1.1.74), encoded by KQC42168.1 or KQC42254.1 or KQC43802.1 or KQC45031.1. Reaction included by getModelFromHomology
- 2 acetaldehyde -> (R)-acetoin in the cytoplasm. acetaldehyde condensation (EC 4.1.1.-, 4.1.1.1, 4.1.1.43, 4.1.1.74), encoded by KQC42168.1 or KQC42254.1 or KQC43802.1 or KQC45031.1. Reaction included by getModelFromHomology
- acetaldehyde + H+ + pyruvate -> (R)-acetoin + CO2 in the cytoplasm. pyruvate decarboxylase (acetoin-forming) (EC 4.1.1.-, 4.1.1.1, 4.1.1.43, 4.1.1.74), encoded by KQC42168.1 or KQC42254.1 or KQC43802.1 or KQC45031.1. Reaction included by getModelFromHomology
- acetaldehyde + H+ + NADH -> ethanol + NAD in the cytoplasm. alcohol dehydrogenase, (acetaldehyde to ethanol) (EC 1.1.1.1), encoded by KQC41216.1 or KQC41839.1 or KQC42048.1 or KQC45551.1. Reaction included by getModelFromHomology
- ethanol + NAD -> acetaldehyde + H+ + NADH in the cytoplasm. alcohol dehydrogenase (ethanol to acetaldehyde) (EC 1.1.1.1), encoded by KQC41216.1 or KQC41839.1 or KQC42048.1 or KQC45551.1. Reaction included by getModelFromHomology
- acetaldehyde + H2O + NAD -> acetate + H+ + NADH in the cytoplasm. acetaldehyde dehydrogenase (EC 1.2.1.3), encoded by KQC40567.1 or KQC40810.1 or KQC41864.1 or KQC41919.1 or KQC41920.1 or KQC44387.1. Reaction included by getModelFromHomology
- 3-(4-hydroxyphenyl)pyruvate + L-alanine <-> L-tyrosine + pyruvate in the cytoplasm. tyrosine transaminase (EC 2.6.1.57, 2.6.1.7), encoded by KQC43439.1. Reaction included by getModelFromHomology
- chorismate -> prephenate in the cytoplasm. chorismate mutase (EC 5.4.99.5), encoded by KQC40670.1. Reaction included by getModelFromHomology
- H+ + prephenate -> CO2 + H2O + keto-phenylpyruvate in the cytoplasm. prephenate dehydratase (EC 4.2.1.51), encoded by KQC41628.1. Reaction included by getModelFromHomology
- 2-phospho-D-glyceric acid <-> H2O + phosphoenolpyruvate in the cytoplasm. enolase (EC 4.2.1.11), encoded by KQC40366.1 or KQC40794.1 or KQC42074.1 or KQC43404.1 or KQC43652.1. Reaction included by getModelFromHomology
- ADP + H+ + phosphoenolpyruvate -> ATP + pyruvate in the cytoplasm. pyruvate kinase (EC 2.7.1.40), encoded by KQC40835.1 or KQC45720.1. Reaction included by getModelFromHomology
- H2O + L-arginine -> ornithine + urea in the cytoplasm. arginase (EC 3.5.3.1), encoded by KQC40521.1 or KQC45837.1. Reaction included by getModelFromHomology
- carbamoyl phosphate + ornithine -> H+ + L-citrulline + phosphate in the cytoplasm. ornithine carbamoyltransferase (EC 2.1.3.3), encoded by KQC43049.1. Reaction included by getModelFromHomology
- ATP + L-aspartate + L-citrulline <-> (N(omega)-L-arginino)succinic acid + AMP + diphosphate + H+ in the cytoplasm. argininosuccinate synthase (EC 6.3.4.5), encoded by KQC41190.1. Reaction included by getModelFromHomology
- H+ + ornithine -> CO2 + putrescine in the cytoplasm. ornithine decarboxylase (EC 4.1.1.17), encoded by KQC42792.1. Reaction included by getModelFromHomology
- H2O + L-histidinol phosphate -> L-histidinol + phosphate in the cytoplasm. histidinol-phosphatase (EC 3.1.3.15), encoded by KQC44133.1. Reaction included by getModelFromHomology
- H2O + L-histidinol + 2 NAD -> 3 H+ + L-histidine + 2 NADH in the cytoplasm. histidinol dehydrogenase (EC 1.1.1.23, 3.5.4.19, 3.6.1.31), encoded by KQC45289.1. Reaction included by getModelFromHomology
- ATP + H+ + L-2-aminoadipate + NADPH -> AMP + diphosphate + L-allysine + NADP(+) in the cytoplasm. L-aminoadipate-semialdehyde dehydrogenase (NADPH) (EC 1.2.1.31, 1.2.1.95, 2.7.8.7), encoded by KQC45525.1 and KQC44011.1. Reaction included by getModelFromHomology
- ATP + shikimate -> 3-phosphoshikimic acid + ADP + H+ in the cytoplasm. shikimate kinase (EC 1.1.1.25, 2.5.1.19, 2.7.1.71, 4.2.1.10, 4.2.3.4), encoded by KQC44845.1. Reaction included by getModelFromHomology
- glyceraldehyde 3-phosphate + sedoheptulose 7-phosphate <-> D-erythrose 4-phosphate + D-fructose 6-phosphate in the cytoplasm. transaldolase (EC 2.2.1.2), encoded by KQC42432.1 or KQC43839.1. Reaction included by getModelFromHomology
- D-erythrose 4-phosphate + D-xylulose 5-phosphate <-> D-fructose 6-phosphate + glyceraldehyde 3-phosphate in the cytoplasm. transketolase 2 (EC 2.2.1.1), encoded by KQC40682.1 or KQC45526.1. Reaction included by getModelFromHomology
- D-glucose 6-phosphate <-> D-fructose 6-phosphate in the cytoplasm. glucose-6-phosphate isomerase (EC 5.3.1.9), encoded by KQC45597.1. Reaction included by getModelFromHomology
- D-mannose 6-phosphate <-> D-fructose 6-phosphate in the cytoplasm. mannose-6-phosphate isomerase (EC 5.3.1.8), encoded by KQC44313.1. Reaction included by getModelFromHomology
- ATP + D-fructose 6-phosphate -> ADP + D-fructose 1,6-bisphosphate + H+ in the cytoplasm. phosphofructokinase (EC 2.7.1.11), encoded by (KQC43665.1 and KQC41955.1) or KQC41955.1 or KQC43665.1. Reaction included by getModelFromHomology
- D-fructose 1,6-bisphosphate + H2O -> D-fructose 6-phosphate + phosphate in the cytoplasm. fructose-bisphosphatase (EC 3.1.3.11), encoded by KQC42453.1. Reaction included by getModelFromHomology
- glyceraldehyde 3-phosphate + NAD + phosphate <-> 1,3-bisphospho-D-glycerate + H+ + NADH in the cytoplasm. glyceraldehyde-3-phosphate dehydrogenase (EC 1.2.1.12), encoded by KQC42965.1 or KQC43016.1 or KQC43708.1. Reaction included by getModelFromHomology
- 1,3-bisphospho-D-glycerate <-> 2,3-bisphospho-D-glyceric acid + H+ in the cytoplasm. diphosphoglyceromutase (EC 5.4.2.11), encoded by KQC41188.1 or KQC42765.1 or KQC44984.1. Reaction included by getModelFromHomology
- 1,3-bisphospho-D-glycerate + ADP <-> 3-phosphonato-D-glycerate(3-) + ATP in the cytoplasm. phosphoglycerate kinase (EC 2.7.2.3), encoded by KQC45261.1. Reaction included by getModelFromHomology
- 3-phosphonato-D-glycerate(3-) <-> 2-phospho-D-glyceric acid in the cytoplasm. phosphoglycerate mutase (EC 5.4.2.11), encoded by KQC41188.1 or KQC42765.1 or KQC44984.1. Reaction included by getModelFromHomology
- D-xylulose 5-phosphate + ribose-5-phosphate <-> glyceraldehyde 3-phosphate + sedoheptulose 7-phosphate in the cytoplasm. transketolase 1 (EC 2.2.1.1), encoded by KQC40682.1 or KQC45526.1. Reaction included by getModelFromHomology
- dihydroxyacetone phosphate <-> glyceraldehyde 3-phosphate in the cytoplasm. triose-phosphate isomerase (EC 5.3.1.1), encoded by KQC44925.1. Reaction included by getModelFromHomology
- ATP + sedoheptulose 7-phosphate -> ADP + H+ + sedoheptulose 1,7-bisphosphate in the cytoplasm. phosphofructokinase (s7p) (EC 2.7.1.11), encoded by (KQC43665.1 and KQC41955.1) or KQC41955.1 or KQC43665.1. Reaction included by getModelFromHomology
- sedoheptulose 1,7-bisphosphate -> phosphate + sedoheptulose 7-phosphate in the cytoplasm. sedoheptulose bisphosphatase (EC 3.1.3.37), encoded by KQC42591.1. Reaction included by getModelFromHomology
- ATP + PRPP -> 5-phosphoribosyl-ATP + diphosphate in the cytoplasm. ATP phosphoribosyltransferase (EC 2.4.2.17), encoded by KQC44367.1. Reaction included by getModelFromHomology
- 5-phosphoribosyl-ATP + H2O -> 1-(5-phosphoribosyl)-5'-AMP + diphosphate + H+ in the cytoplasm. phosphoribosyl-ATP pyrophosphatase (EC 1.1.1.23, 3.5.4.19, 3.6.1.31), encoded by KQC45289.1. Reaction included by getModelFromHomology
- 1-(5-phosphoribosyl)-5'-AMP + H2O -> 1-(5-phospho-D-ribosyl)-5-[(5-phospho-D-ribosylamino)methylideneamino]imidazole-4-carboxamide in the cytoplasm. phosphoribosyl-AMP cyclohydrolase (EC 1.1.1.23, 3.5.4.19, 3.6.1.31), encoded by KQC45289.1. Reaction included by getModelFromHomology
- 1-(5-phospho-D-ribosyl)-5-[(5-phospho-D-ribosylamino)methylideneamino]imidazole-4-carboxamide -> 5-[(5-phospho-1-deoxy-D-ribulos-1-ylamino)methylideneamino]-1-(5-phospho-D-ribosyl)imidazole-4-carboxamide in the cytoplasm. 1-(5-phosphoribosyl)-5-[(5-phosphoribosylamino)methylideneamino)imidazole-4-carboxamide isomerase (EC 5.3.1.16), encoded by KQC43228.1 or KQC43234.1. Reaction included by getModelFromHomology
- 5-[(5-phospho-1-deoxy-D-ribulos-1-ylamino)methylideneamino]-1-(5-phospho-D-ribosyl)imidazole-4-carboxamide + L-glutamine -> AICAR + D-erythro-1-(imidazol-4-yl)glycerol 3-phosphate + H+ + L-glutamate in the cytoplasm. Imidazole-glycerol-3-phosphate synthase (EC 2.4.2.-, 4.1.3.-), encoded by KQC45644.1. Reaction included by getModelFromHomology
- D-erythro-1-(imidazol-4-yl)glycerol 3-phosphate -> 3-(imidazol-4-yl)-2-oxopropyl dihydrogen phosphate + H2O in the cytoplasm. imidazoleglycerol-phosphate dehydratase (EC 4.2.1.19), encoded by KQC40961.1. Reaction included by getModelFromHomology
- guanine + PRPP -> diphosphate + GMP in the cytoplasm. guanine phosphoribosyltransferase (EC 2.4.2.8), encoded by KQC42855.1 or KQC44601.1. Reaction included by getModelFromHomology
- hypoxanthine + PRPP -> diphosphate + IMP in the cytoplasm. hypoxanthine phosphoribosyltransferase (Hypoxanthine) (EC 2.4.2.8), encoded by KQC42855.1 or KQC44601.1. Reaction included by getModelFromHomology
- H2O + L-glutamine + PRPP -> 5-phosphoribosylamine + diphosphate + L-glutamate in the cytoplasm. phosphoribosylpyrophosphate amidotransferase (EC 2.4.2.14), encoded by KQC42045.1. Reaction included by getModelFromHomology
- D-ribulose 5-phosphate <-> D-xylulose 5-phosphate in the cytoplasm. ribulose 5-phosphate 3-epimerase (EC 5.1.3.1), encoded by KQC43079.1. Reaction included by getModelFromHomology
- isopentenyl diphosphate <-> prenyl diphosphate(3-) in the cytoplasm. isopentenyl-diphosphate D-isomerase (EC 5.3.3.2), encoded by KQC40515.1 or KQC45842.1. Reaction included by getModelFromHomology
- (R)-mevalonate + CTP -> (R)-5-phosphomevalonic acid + CDP + H+ in the cytoplasm. mevalonate kinase (ctp) (EC 2.7.1.36), encoded by KQC41958.1. Reaction included by getModelFromHomology
- ATP + CDP -> ADP + CTP in the cytoplasm. nucleoside diphosphate kinase (EC 2.7.4.6), encoded by KQC42691.1. Reaction included by getModelFromHomology
- (R)-mevalonate + GTP -> (R)-5-phosphomevalonic acid + GDP + H+ in the cytoplasm. mevalonate kinase (gtp) (EC 2.7.1.36), encoded by KQC41958.1. Reaction included by getModelFromHomology
- (R)-mevalonate + UTP -> (R)-5-phosphomevalonic acid + H+ + UDP in the cytoplasm. mevalonate kinase (UTP) (EC 2.7.1.36), encoded by KQC41958.1. Reaction included by getModelFromHomology
- acetyl-CoA + ATP + bicarbonate -> ADP + H+ + malonyl-CoA + phosphate in the cytoplasm. acetyl-CoA carboxylase, reaction (EC 6.3.4.14), encoded by (KQC45092.1 and KQC41338.1) or KQC41957.1. Reaction included by getModelFromHomology
- acetyl-CoA + glyoxylate + H2O -> (S)-malate + CoA + H+ in the cytoplasm. malate synthase (EC 2.3.3.9), encoded by KQC41457.1 or KQC43180.1. Reaction included by getModelFromHomology
- D-erythrose 4-phosphate + H2O + phosphoenolpyruvate -> 7-phospho-2-dehydro-3-deoxy-D-arabino-heptonic acid + phosphate in the mitochondrion. 2-deoxy-D-arabino-heptulosonate 7-phosphate synthetase (EC 2.5.1.54), encoded by KQC44935.1 or KQC45645.1. Reaction included by getModelFromHomology
- 2-hexaprenyl-6-methoxyphenol + oxygen -> 2-hexaprenyl-6-methoxy-1,4-benzoquinone + H2O in the mitochondrion. 2-hexaprenyl-6-methoxyphenol monooxygenase (EC 1.14.13.-, 2.1.1.114, 2.1.1.201, 2.1.1.64, 2.7.-.-), encoded by KQC44776.1 and KQC43980.1 and KQC43651.1 and KQC42305.1 and KQC41668.1 and KQC41227.1 and KQC41031.1. Reaction included by getModelFromHomology
- 2-hexaprenyl-6-methoxy-1,4-benzoquinone + S-adenosyl-L-methionine -> 2-hexaprenyl-6-methoxy-3-methyl-1,4-benzoquinone + H+ + S-adenosyl-L-homocysteine in the mitochondrion. 2-hexaprenyl-6-methoxy-1,4-benzoquinone methyltransferase (EC 1.14.13.-, 2.1.1.114, 2.1.1.201, 2.1.1.64, 2.7.-.-), encoded by KQC44776.1 and KQC43980.1 and KQC43651.1 and KQC42305.1 and KQC41668.1 and KQC41227.1 and KQC41031.1. Reaction included by getModelFromHomology
- 2-hexaprenyl-6-methoxy-3-methyl-1,4-benzoquinone + H+ + NADH + oxygen -> 2-hexaprenyl-5-hydroxy-6-methoxy-3-methyl-1,4-benzoquinone + H2O + NAD in the mitochondrion. quinone oxidoreductase (EC 1.14.13.-, 2.1.1.114, 2.1.1.201, 2.1.1.64, 2.7.-.-), encoded by KQC44776.1 and KQC43980.1 and KQC43651.1 and KQC42305.1 and KQC41668.1 and KQC41227.1 and KQC41031.1. Reaction included by getModelFromHomology
- 2-hexaprenyl-5-hydroxy-6-methoxy-3-methyl-1,4-benzoquinone + H+ + S-adenosyl-L-methionine -> S-adenosyl-L-homocysteine + ubiquinol-6 in the mitochondrion. hexaprenyldihydroxybenzoate methyltransferase (EC 1.14.13.-, 2.1.1.114, 2.1.1.201, 2.1.1.64, 2.7.-.-), encoded by KQC44776.1 and KQC43980.1 and KQC43651.1 and KQC42305.1 and KQC41668.1 and KQC41227.1 and KQC41031.1. Reaction included by getModelFromHomology
- (2S)-2-isopropyl-3-oxosuccinate + H+ -> 4-methyl-2-oxopentanoate + CO2 in the mitochondrion. 2-oxo-4-methyl-3-carboxypentanoate decarboxylation (EC 2.6.1.42), encoded by KQC42840.1 or KQC43370.1. Reaction included by getModelFromHomology
- 2-oxoglutarate + L-leucine <-> 4-methyl-2-oxopentanoate + L-glutamate in the mitochondrion. leucine transaminase (EC 2.6.1.42), encoded by KQC42840.1 or KQC43370.1. Reaction included by getModelFromHomology
- 2-acetamido-5-oxopentanoate + L-glutamate -> 2-oxoglutarate + N(2)-acetyl-L-ornithine in the mitochondrion. acteylornithine transaminase (EC 2.6.1.11), encoded by KQC41265.1. Reaction included by getModelFromHomology
- 2-oxoglutarate + L-isoleucine <-> (S)-3-methyl-2-oxopentanoate + L-glutamate in the mitochondrion. isoleucine transaminase (EC 2.6.1.42), encoded by KQC42840.1 or KQC43370.1. Reaction included by getModelFromHomology
- L-glutamate + oxaloacetate -> 2-oxoglutarate + L-aspartate in the mitochondrion. aspartate transaminase (EC 2.6.1.1), encoded by KQC42154.1 or KQC42727.1. Reaction included by getModelFromHomology
- 2-oxoglutarate + erythro-4-hydroxy-L-glutamic acid -> 4-hydroxy-2-oxoglutarate + L-glutamate in the mitochondrion. L-erythro-4-hydroxyglutamate:2-oxoglutarate aminotransferase (EC 2.6.1.1), encoded by KQC42154.1 or KQC42727.1. Reaction included by getModelFromHomology
- ATP + L-glutamate + tRNA(Glu) -> AMP + diphosphate + Glu-tRNA(Glu) in the mitochondrion. glutamyl-tRNA synthetase (EC 6.1.1.17), encoded by KQC41168.1. Reaction included by getModelFromHomology
- acetyl-CoA + L-glutamate -> CoA + H+ + N-acetyl-L-glutamate in the mitochondrion. N-acteylglutamate synthase (EC 2.3.1.1, 2.3.1.35), encoded by KQC41820.1 or KQC43034.1. Reaction included by getModelFromHomology
- ATP + N-acetyl-L-glutamate -> ADP + N-acetyl-L-gamma-glutamyl phosphate in the mitochondrion. acetylglutamate kinase (EC 1.2.1.38, 2.7.2.8), encoded by KQC44383.1. Reaction included by getModelFromHomology
- H+ + N-acetyl-L-gamma-glutamyl phosphate + NADPH -> 2-acetamido-5-oxopentanoate + NADP(+) + phosphate in the mitochondrion. N-acetyl-g-glutamyl-phosphate reductase (EC 1.2.1.38, 2.7.2.8), encoded by KQC44383.1. Reaction included by getModelFromHomology
- acetaldehyde + H2O + NADP(+) -> acetate + 2 H+ + NADPH in the mitochondrion. aldehyde dehydrogenase (acetylaldehyde, NADP) (EC 1.2.1.5), encoded by KQC40567.1 or KQC40810.1 or KQC41919.1 or KQC41920.1 or KQC44387.1. Reaction included by getModelFromHomology
- acetate + ATP + CoA -> acetyl-CoA + AMP + diphosphate in the mitochondrion. acetyl-CoA synthetase (EC 6.2.1.1), encoded by KQC42271.1 or KQC45706.1. Reaction included by getModelFromHomology
- 3-methyl-2-oxobutanoate + acetyl-CoA + H2O -> 2-isopropylmalate + CoA + H+ in the mitochondrion. 2-isopropylmalate synthase (EC 2.3.3.13), encoded by KQC41047.1 or KQC41447.1. Reaction included by getModelFromHomology
- 2 acetyl-CoA -> acetoacetyl-CoA + CoA in the mitochondrion. acetyl-CoA C-acetyltransferase (EC 2.3.1.9), encoded by KQC40596.1. Reaction included by getModelFromHomology
- acetoacetyl-CoA + acetyl-CoA + H2O -> 3-hydroxy-3-methylglutaryl-CoA + CoA + H+ in the mitochondrion. hydroxymethylglutaryl CoA synthase (EC 2.3.3.10), encoded by KQC41654.1. Reaction included by getModelFromHomology
- acetyl-CoA + ATP + bicarbonate -> ADP + H+ + malonyl-CoA + phosphate in the mitochondrion. acetyl-Coa carboxylase (EC 6.3.4.14, 6.4.1.2), encoded by KQC41338.1 or KQC41957.1. Reaction included by getModelFromHomology
- acetyl-CoA + H2O + oxaloacetate -> citrate + CoA + H+ in the mitochondrion. citrate synthase (EC 2.3.3.1), encoded by KQC40623.1 or KQC41353.1 or KQC45267.1. Reaction included by getModelFromHomology
- citrate <-> cis-aconitate + H2O in the mitochondrion. citrate to cis-aconitate(3-) (EC 4.2.1.3), encoded by KQC42388.1 or KQC43149.1. Reaction included by getModelFromHomology
- cis-aconitate + H2O <-> isocitrate in the mitochondrion. cis-aconitate(3-) to isocitrate (EC 4.2.1.3), encoded by KQC42388.1 or KQC43149.1. Reaction included by getModelFromHomology

Subsystem: Biosynthesis of secondary metabolites